Generated by homology with MetaCyc database (JunGeng/Microbiota-D3): glucosylglycerol biosynthesis
Organism: Streptococcus sp. M143
3 reactions and 3 genes.

- glycerone phosphate + NADH-P-OR-NOP + H+ -> sn-glycerol 3-phosphate + NAD(P)+ in the system. glycerol-3-phosphate dehydrogenase (EC 1.1.1.94), encoded by WP_000745031.1.
- ATP + alpha-D-glucopyranose 1-phosphate + H+ -> ADP-alpha-D-glucose + diphosphate in the system. ADP-glucose pyrophosphorylase;glucose 1-phosphate adenylyltransferase;glucose-1-phosphate adenylyltransferase (EC 2.7.7.27), encoded by WP_000787256.1.
- alpha-D-glucopyranose 1-phosphate <-> D-glucose-6-phosphate in the system. phosphoglucomutase;alpha-phosphoglucomutase (EC 5.4.2.2), encoded by WP_000222124.1.

Genes: WP_000745031.1, WP_000787256.1, WP_000222124.1